model_An gapfilled from CarveMe reactions (pramotec/GSMN_chlamy): Drug metabolism - cytochrome P450
Organism: an organism or community that the file does not name
11 reactions.
The model file names no subsystems; reactions are grouped by the subsystem or pathway that their identifiers have in BiGG, VMH, KEGG or MetaCyc, so a group may be only a fragment of its pathway.

reaction | equation | compartment | EC | gene rule | PMID
citalopram demethylase | Citalopram + O2 => Demethylcitalopram + Formate + H+ | cytosol | - | - | -
demethylcitalopram demethylase | Demethylcitalopram + O2 => Didemethylcitalopram + Formate + H+ | cytosol | - | - | -
didemethylcitalopram:oxygen oxidoreductase (deaminating) | Didemethylcitalopram + H2O + O2 => Citalopram aldehyde + Hydrogen peroxide + Ammonium | cytosol | 1.4.3.4 | - | -
citalopram aldehyde:oxygen oxidoreductase | Citalopram aldehyde + H2O + O2 => Citalopram propionic acid + Hydrogen peroxide + H+ | cytosol | 1.2.3.1 | - | -
demethylcitalopram:oxygen oxidoreductase (deaminating) | Demethylcitalopram + H2O + O2 => Citalopram aldehyde + Hydrogen peroxide + Methylamine | cytosol | 1.4.3.4 | - | -
citalopram monooxygenase | Citalopram + NADH + O2 => Citalopram N-oxide + H2O + NAD+ | cytosol | - | - | -
citalopram:oxygen oxidoreductase (deaminating) | Citalopram + H2O + O2 => Citalopram aldehyde + dimethylamine + Hydrogen peroxide | cytosol | - | - | -
lidocaine amidohydrolase | H2O + Lidocaine => 2,6-Dimethylaniline + N,N-Diethylglycine + H+ | extra-organism | 3.1.1.1 | - | -
lidocaine demethylase | Lidocaine + 2 O2 => 2 Formate + 2 H+ + Monoethylglycinexylidide | cytosol | - | - | -
lidocaine monooxygenase | H+ + Lidocaine + NADPH + O2 => 3-Hydroxylidocaine + H2O + NADP+ | cytosol | 1.14.13.-, 1.14.14.1 | - | -
monoethylglycinexylidide amidohydrolase | H2O + Monoethylglycinexylidide => 2,6-Dimethylaniline + N-Ethylglycine + H+ | extra-organism | 3.1.1.1 | - | -